One subsystem of AGORA2 Escherichia coli DEC11D, a genome-scale metabolic model of Escherichia coli DEC11D, version 2.01: 3 reactions and 2 genes.

reaction | equation | compartment | EC | gene rule | PMID
3-oxoadipyl-CoA thiolase | CoA + 3-Oxoadipyl-CoA -> Acetyl-CoA + Succinyl-CoA | cytosol | 2.3.1.174 | - | -
1,2-dihydrodihydroxybenzoate dehydrogenase | cis-1,2-dihydroxycyclohexa-3,5-diene-1-carboxylate + NAD+ -> Catechol + CO2 + H+ + NADH | cytosol | 1.3.1.25 | WP_000347633.1 | -
benzoylformate carboxy-lyase | Benzoylformate + H+ <-> Benzaldehyde + CO2 | cytosol | - | BE97_RS13860 | -

Genes: WP_000347633.1, BE97_RS13860

Subsystem: Benzoate degradation